Pathway: Metabolic pathways - Salmonella enterica subsp. enterica serovar Cubana (part 6 of 10)
KEGG pathway seec01100
Organism: Salmonella enterica subsp. enterica serovar Cubana (Prokaryotes > Bacteria > Enterobacteria > Salmonella)
Genes are placed on KEGG's reference pathway by orthology. The organism may not use every step.

## Reductive citrate cycle (Arnon-Buchanan cycle) (module M00173, partly present)
(3) Phosphoenolpyruvate <=> Oxaloacetate. Orthophosphate + Oxaloacetate <=> H2O + Phosphoenolpyruvate + CO2 (R00345, EC 4.1.1.31). Catalysed by phosphoenolpyruvate carboxylase: CFSAN002050_03435.
(4) Oxaloacetate <=> (S)-Malate. Reaction R00342 (CFSAN002050_23765), as in step 10 of module M00009.
(5) (S)-Malate <=> Fumarate. Reaction R01082 (CFSAN002050_13335, CFSAN002050_04755, CFSAN002050_13735, CFSAN002050_10365, CFSAN002050_10360, fumC), as in step 9 of module M00009.
(6) Fumarate <=> Succinate. Reaction R02164 (sdhA, sdhB, sdhC, sdhD, CFSAN002050_05125, CFSAN002050_05120, CFSAN002050_05115, CFSAN002050_05110), as in step 8 of module M00009.
(7) Succinate <=> Succinyl-CoA. Reaction R00405 (CFSAN002050_10245, sucC), as in step 7 of module M00009.
(8) Succinyl-CoA <=> 2-Oxoglutarate. Reaction R01197. No gene is listed for this step.
(9) 2-Oxoglutarate <=> Isocitrate. Reaction R00267 (CFSAN002050_12580), as in step 3 of module M00009.
(10) Isocitrate <=> cis-Aconitate. Reaction R01900 (CFSAN002050_15020, CFSAN002050_07250), as in step 2 of module M00009.
(11) cis-Aconitate <=> Citrate. Reaction R01325 (CFSAN002050_15020, CFSAN002050_07250), as in step 2 of module M00009.
(12) Citrate <=> (3S)-Citryl-CoA. Reaction R01322. No gene is listed for this step.
(13) (3S)-Citryl-CoA <=> Oxaloacetate + Acetyl-CoA. Reaction R00354. No gene is listed for this step.

## Cobalamin biosynthesis, aerobic, uroporphyrinogen III => precorrin 2 => cobyrinate a,c-diamide (module M00925, partly present)
(1) Uroporphyrinogen III <=> Precorrin 2. Reaction R03194 (cysG, CFSAN002050_02565), as in step 6 of module M00846.
(2) Precorrin 2 <=> Precorrin 3A. S-Adenosyl-L-methionine + Precorrin 2 <=> S-Adenosyl-L-homocysteine + Precorrin 3A + H+ (R03948, EC 2.1.1.130). Catalysed by precorrin-2/cobalt-factor-2 C20-methyltransferase: CFSAN002050_17080.
(3) Precorrin 3A <=> Precorrin 3B. Reaction R05217. No gene is listed for this step.
(4) Precorrin 3B <=> Precorrin 4. S-Adenosyl-L-methionine + Precorrin 3B <=> S-Adenosyl-L-homocysteine + Precorrin 4 (R05180, EC 2.1.1.131). Catalysed by precorrin-3B C17-methyltransferase / cobalt-factor III methyltransferase: cbiH.
(5) Precorrin 4 <=> Precorrin 5. S-Adenosyl-L-methionine + Precorrin 4 <=> S-Adenosyl-L-homocysteine + Precorrin 5 (R05181, EC 2.1.1.133). Catalysed by precorrin-4/cobalt-precorrin-4 C11-methyltransferase: cbiF.
(6) Precorrin 5 <=> Precorrin 6X. Reaction R05219. No gene is listed for this step.
(7) Precorrin 6X <=> Precorrin 6Y. Precorrin 6Y + NADP+ <=> Precorrin 6X + NADPH + H+ (R05150, EC 1.3.1.54). Catalysed by precorrin-6A/cobalt-precorrin-6A reductase: CFSAN002050_17090.
(8) Precorrin 6Y <=> Precorrin 8X. Reaction R05149. No gene is listed for this step.
(9) Precorrin 8X <=> Hydrogenobyrinate (R05177, EC 5.4.99.61). Catalysed by precorrin-8X/cobalt-precorrin-8 methylmutase: cbiC.
(10) Hydrogenobyrinate <=> Hydrogenobyrinate a,c diamide. Hydrogenobyrinate + 2 L-Glutamine + 2 ATP + 2 H2O <=> Hydrogenobyrinate a,c diamide + 2 Orthophosphate + 2 L-Glutamate + 2 ADP (R05224, EC 6.3.5.9). Catalysed by cobyrinic acid a,c-diamide synthase: CFSAN002050_17135.
(11) Hydrogenobyrinate a,c diamide <=> Cob(II)yrinate a,c diamide. Hydrogenobyrinate a,c diamide + Cobalt ion + ATP + H2O <=> Cob(II)yrinate a,c diamide + Orthophosphate + ADP + H+ (R05227, EC 6.6.1.2). Catalysed by cobaltochelatase CobS: CFSAN002050_00045.

## Galacturonate degradation, bacteria, galacturonate => pyruvate + glyceraldehyde-3P (module M00631, partly present)
(1) D-Galacturonate <=> D-Tagaturonate (R01983, EC 5.3.1.12). Catalysed by glucuronate isomerase: CFSAN002050_22630.
(2) D-Tagaturonate <=> D-Altronate. Reaction R02555. No gene is listed for this step.
(3) D-Altronate <=> 2-Dehydro-3-deoxy-D-gluconate. D-Altronate <=> 2-Dehydro-3-deoxy-D-gluconate + H2O (R01540, EC 4.2.1.7). Catalysed by altronate dehydratase small subunit: CFSAN002050_09860; altronate dehydratase large subunit: CFSAN002050_09865.
(4) 2-Dehydro-3-deoxy-D-gluconate <=> 2-Dehydro-3-deoxy-6-phospho-D-gluconate. Reaction R01541 (CFSAN002050_25020), as in step 4 of module M00061.
(5) 2-Dehydro-3-deoxy-6-phospho-D-gluconate <=> Pyruvate + D-Glyceraldehyde 3-phosphate. Reaction R05605 (CFSAN002050_15890, CFSAN002050_01740), as in step 5 of module M00061.

## Adenine ribonucleotide degradation, AMP => Urate (module M00958, partly present)
(1) AMP <=> IMP. Reaction R00181. No gene is listed for this step.
(2) IMP <=> Inosine. IMP + H2O <=> Inosine + Orthophosphate (R01126, EC 3.1.3.5, 3.1.3.-). Catalysed by 5'-nucleotidase: CFSAN002050_10020; 5'/3'-nucleotidase: surE (CFSAN002050_20950); 5'-nucleotidase / UDP-sugar diphosphatase: ushA (CFSAN002050_09080); GMP/IMP 5'-nucleotidase: CFSAN002050_24440.
(3) From the substrate of step 1: AMP <=> Adenosine. AMP + H2O <=> Adenosine + Orthophosphate (R00183, EC 3.1.3.5). Catalysed by 5'-nucleotidase: CFSAN002050_10020; 5'/3'-nucleotidase: surE; 5'-nucleotidase / UDP-sugar diphosphatase: ushA.
(4) Adenosine <=> Inosine. Adenosine + H2O <=> Inosine + Ammonia (R01560, EC 3.5.4.4). Catalysed by adenosine deaminase: CFSAN002050_13715; purine-nucleoside/S-methyl-5'-thioadenosine phosphorylase / adenosine deaminase: CFSAN002050_19985.
(5) Inosine <=> Hypoxanthine. Inosine + Orthophosphate <=> Hypoxanthine + alpha-D-Ribose 1-phosphate (R01863, EC 2.4.2.1). Catalysed by purine-nucleoside phosphorylase: CFSAN002050_19050; purine-nucleoside phosphorylase: deoD (CFSAN002050_06335); purine-nucleoside/S-methyl-5'-thioadenosine phosphorylase / adenosine deaminase: CFSAN002050_19985; purine/pyrimidine-nucleoside phosphorylase: CFSAN002050_08550.
(6) Hypoxanthine <=> Xanthine. Reaction R01768 or R01769. No gene is listed for this step.
(7) Xanthine <=> Urate. Reaction R02103 or R02107. No gene is listed for this step.

## GABA (gamma-Aminobutyrate) shunt (module M00027, partly present)
(1) L-Glutamate <=> 4-Aminobutanoate. Reaction R00261. No gene is listed for this step.
(2) 4-Aminobutanoate <=> Succinate semialdehyde. 4-Aminobutanoate + 2-Oxoglutarate <=> Succinate semialdehyde + L-Glutamate (R01648, EC 2.6.1.19). Catalysed by 4-aminobutyrate aminotransferase / (S)-3-amino-2-methylpropionate transaminase / 5-aminovalerate transaminase: CFSAN002050_20245.
(3) Succinate semialdehyde <=> Succinate. Succinate semialdehyde + NAD+ + H2O <=> Succinate + NADH + H+ (R00713, EC 1.2.1.16, 1.2.1.24). Catalysed by succinate-semialdehyde dehydrogenase / glutarate-semialdehyde dehydrogenase: CFSAN002050_06110, gabD; succinate-semialdehyde dehydrogenase: CFSAN002050_14025. Alternatively: Succinate semialdehyde + NADP+ + H2O <=> Succinate + NADPH + H+ (R00714, EC 1.2.1.16, 1.2.1.79). Catalysed by succinate-semialdehyde dehydrogenase / glutarate-semialdehyde dehydrogenase: CFSAN002050_06110, gabD; succinate-semialdehyde dehydrogenase: CFSAN002050_14025.

## C1-unit interconversion, prokaryotes (module M00140, partly present)
(1) Tetrahydrofolate <=> 5,10-Methylenetetrahydrofolate. 5,10-Methylenetetrahydrofolate + Glycine + H2O <=> Tetrahydrofolate + L-Serine (R00945, EC 2.1.2.1). Catalysed by glycine hydroxymethyltransferase: glyA (CFSAN002050_19725).
(2) 5,10-Methylenetetrahydrofolate <=> 5,10-Methenyltetrahydrofolate. 5,10-Methylenetetrahydrofolate + NADP+ <=> 5,10-Methenyltetrahydrofolate + NADPH (R01220, EC 1.5.1.5). Catalysed by methylenetetrahydrofolate dehydrogenase (NADP+) / methenyltetrahydrofolate cyclohydrolase: CFSAN002050_09320.
(3) 5,10-Methenyltetrahydrofolate <=> 10-Formyltetrahydrofolate. 5,10-Methenyltetrahydrofolate + H2O <=> 10-Formyltetrahydrofolate + H+ (R01655, EC 3.5.4.9). Catalysed by methylenetetrahydrofolate dehydrogenase (NADP+) / methenyltetrahydrofolate cyclohydrolase: CFSAN002050_09320.
(4) 10-Formyltetrahydrofolate <=> Tetrahydrofolate. Reaction R00943. No gene is listed for this step.

## Isoleucine biosynthesis, pyruvate => 2-oxobutanoate (module M00535, partly present)
(1) Pyruvate <=> (R)-2-Methylmalate. Reaction R07399. No gene is listed for this step.
(2) (R)-2-Methylmalate <=> 2-Methylmaleate. (R)-2-Methylmalate <=> 2-Methylmaleate + H2O (R03896, EC 4.2.1.35). Catalysed by 3-isopropylmalate/(R)-2-methylmalate dehydratase large subunit: CFSAN002050_07005, CFSAN002050_08240; 3-isopropylmalate/(R)-2-methylmalate dehydratase small subunit: leuD.
(3) 2-Methylmaleate <=> D-erythro-3-Methylmalate. 2-Methylmaleate + H2O <=> D-erythro-3-Methylmalate (R03898, EC 4.2.1.35). Catalysed by 3-isopropylmalate/(R)-2-methylmalate dehydratase large subunit: CFSAN002050_07005, CFSAN002050_08240; 3-isopropylmalate/(R)-2-methylmalate dehydratase small subunit: leuD.
(4) D-erythro-3-Methylmalate <=> 2-Oxobutanoate. 2-Oxobutanoate + CO2 + NADH + H+ <=> D-erythro-3-Methylmalate + NAD+ (R00994, EC 1.1.1.85). Catalysed by 3-isopropylmalate dehydrogenase: CFSAN002050_07010.

## Cysteine biosynthesis, methionine => cysteine (module M00609, partly present)
(1) L-Methionine <=> S-Adenosyl-L-methionine. Orthophosphate + Diphosphate + S-Adenosyl-L-methionine <=> ATP + L-Methionine + H2O (R00177, EC 2.5.1.6). Catalysed by S-adenosylmethionine synthetase: CFSAN002050_21805.
(2) S-Adenosyl-L-methionine <=> S-Adenosyl-L-homocysteine. Reaction R10404. No gene is listed for this step.
(3) S-Adenosyl-L-homocysteine <=> S-Ribosyl-L-homocysteine. S-Adenosyl-L-homocysteine + H2O <=> S-Ribosyl-L-homocysteine + Adenine (R00194, EC 3.2.2.9). Catalysed by adenosylhomocysteine nucleosidase: CFSAN002050_07570.
(4) S-Ribosyl-L-homocysteine <=> L-Homocysteine. S-Ribosyl-L-homocysteine <=> (S)-4,5-Dihydroxypentane-2,3-dione + L-Homocysteine (R01291, EC 4.4.1.21). Catalysed by S-ribosylhomocysteine lyase: CFSAN002050_20380.
(5) L-Homocysteine <=> L-Cystathionine. Reaction R10305. No gene is listed for this step.
(6) L-Cystathionine <=> L-Cysteine. Reaction R01001. No gene is listed for this step.

## Guanine ribonucleotide degradation, GMP => Urate (module M00959, partly present)
(1) GMP <=> Guanosine. GMP + H2O <=> Guanosine + Orthophosphate (R01227, EC 3.1.3.5, 3.1.3.-). Catalysed by 5'-nucleotidase: CFSAN002050_10020; 5'/3'-nucleotidase: surE; 5'-nucleotidase / UDP-sugar diphosphatase: ushA; GMP/IMP 5'-nucleotidase: CFSAN002050_24440.
(2) Guanosine <=> Guanine. Guanosine + Orthophosphate <=> Guanine + alpha-D-Ribose 1-phosphate (R02147, EC 2.4.2.1). Catalysed by purine-nucleoside phosphorylase: CFSAN002050_19050; purine-nucleoside phosphorylase: deoD; purine-nucleoside/S-methyl-5'-thioadenosine phosphorylase / adenosine deaminase: CFSAN002050_19985; purine/pyrimidine-nucleoside phosphorylase: CFSAN002050_08550.
(3) Guanine <=> Xanthine. Reaction R01676. No gene is listed for this step.
(4) Xanthine <=> Urate. Reaction R02103 or R02107. No gene is listed for this step.

## GDP-DDmanHep biosynthesis, sedoheptulose-7P => GDP-DDmanHep (module M01028, partly present)
(1) Sedoheptulose 7-phosphate <=> D-glycero-alpha-D-manno-Heptose 7-phosphate (R09769, EC 5.3.1.28). Catalysed by D-sedoheptulose 7-phosphate isomerase: gmhA.
(2) D-glycero-alpha-D-manno-Heptose 7-phosphate <=> D-glycero-alpha-D-manno-Heptose 1,7-bisphosphate. Reaction R09770. No gene is listed for this step.
(3) D-glycero-alpha-D-manno-Heptose 1,7-bisphosphate <=> D-glycero-alpha-D-manno-Heptose 1-phosphate. D-glycero-alpha-D-manno-Heptose 1,7-bisphosphate + H2O <=> D-glycero-alpha-D-manno-Heptose 1-phosphate + Orthophosphate (R09771, EC 3.1.3.83). Catalysed by D-glycero-D-manno-heptose 1,7-bisphosphate phosphatase: CFSAN002050_07780.
(4) D-glycero-alpha-D-manno-Heptose 1-phosphate <=> GDP-D-glycero-alpha-D-manno-heptose. Reaction R09772. No gene is listed for this step.

## Further reactions
- 3-Oxopropanoate <=> 3-Hydroxypropanoate. 3-Hydroxypropanoate + NADP+ <=> 3-Oxopropanoate + NADPH + H+ (R09289, EC 1.1.1.-). Catalysed by 3-hydroxy acid dehydrogenase / malonic semialdehyde reductase: CFSAN002050_13955.
- 3-Hydroxypropionyl-CoA <=> Propenoyl-CoA. 3-Hydroxypropionyl-CoA <=> Propenoyl-CoA + H2O (R03045, EC 4.2.1.17). Catalysed by 3-hydroxyacyl-CoA dehydrogenase / enoyl-CoA hydratase / 3-hydroxybutyryl-CoA epimerase: fadJ; 3-hydroxyacyl-CoA dehydrogenase / enoyl-CoA hydratase / 3-hydroxybutyryl-CoA epimerase / enoyl-CoA isomerase: fadB.
- Propenoyl-CoA <=> Propanoyl-CoA. Propanoyl-CoA + NADP+ <=> Propenoyl-CoA + NADPH + H+ (R00919, EC 1.3.1.-). Catalysed by acrylyl-CoA reductase (NADPH): CFSAN002050_23850.
- Acetaldehyde <=> Acetyl-CoA. Acetaldehyde + CoA + NAD+ <=> Acetyl-CoA + NADH + H+ (R00228, EC 1.2.1.10). Catalysed by aldehyde dehydrogenase: CFSAN002050_19265; acetaldehyde dehydrogenase / alcohol dehydrogenase: CFSAN002050_10675, CFSAN002050_15210.
- Propanal <=> Propanoyl-CoA. Propanal + NAD+ + CoA <=> Propanoyl-CoA + NADH + H+ (R09097, EC 1.2.1.87). Catalysed by propionaldehyde dehydrogenase: CFSAN002050_17215.
- 3-Oxo-OPC8-CoA <=> OPC6-CoA. OPC6-CoA + Acetyl-CoA <=> CoA + 3-Oxo-OPC8-CoA (R07891, EC 2.3.1.16). Catalysed by acetyl-CoA acyltransferase: fadA.
- 3-Oxo-OPC6-CoA <=> OPC4-CoA. OPC4-CoA + Acetyl-CoA <=> CoA + 3-Oxo-OPC6-CoA (R07895, EC 2.3.1.16). Catalysed by acetyl-CoA acyltransferase: fadA.
- 3-Oxo-OPC4-CoA <=> (+)-7-Isojasmonic acid CoA. (+)-7-Isojasmonic acid CoA + Acetyl-CoA <=> CoA + 3-Oxo-OPC4-CoA (R07899, EC 2.3.1.16). Catalysed by acetyl-CoA acyltransferase: fadA.
- 2-Oxoglutarate <=> L-Glutamate. L-Glutamate + NADP+ + H2O <=> 2-Oxoglutarate + Ammonia + NADPH + H+ (R00248, EC 1.4.1.13, 1.4.1.3, 1.4.1.4). Catalysed by glutamate dehydrogenase (NAD(P)+): CFSAN002050_15450; glutamate dehydrogenase (NADP+): CFSAN002050_12895; glutamate synthase (NADPH) large chain: gltB (CFSAN002050_23620); glutamate synthase (NADPH) small chain: CFSAN002050_23625.
- 5'-Methylthioadenosine <=> 5-Methylthio-D-ribose. 5'-Methylthioadenosine + H2O <=> Adenine + 5-Methylthio-D-ribose (R01401, EC 3.2.2.9). Catalysed by adenosylhomocysteine nucleosidase: CFSAN002050_07570.
- 5'-Methylthioadenosine <=> S-Methyl-5-thio-D-ribose 1-phosphate. 5'-Methylthioadenosine + Orthophosphate <=> Adenine + S-Methyl-5-thio-D-ribose 1-phosphate (R01402, EC 2.4.2.28). Catalysed by purine-nucleoside/S-methyl-5'-thioadenosine phosphorylase / adenosine deaminase: CFSAN002050_19985.
- 4-Methylthio-2-oxobutanoic acid <=> L-Methionine. 4-Methylthio-2-oxobutanoic acid + L-Glutamate <=> L-Methionine + 2-Oxoglutarate (R07396, EC 2.6.1.57). Catalysed by aromatic-amino-acid transaminase: CFSAN002050_04475.
- trans-Anhydromevalonate 5-phosphate <=> Isopentenyl phosphate. trans-Anhydromevalonate 5-phosphate <=> Isopentenyl phosphate + CO2 (R12895, EC 4.1.1.126). Catalysed by flavin prenyltransferase: CFSAN002050_18710, CFSAN002050_20920.
- L-Lysine <=> D-Lysine (R00460, EC 5.1.1.10). Catalysed by amino-acid racemase: CFSAN002050_21430.
- 2-Oxoadipate <=> (R)-2-Hydroxyglutarate. 2-Oxoadipate + Oxygen <=> (R)-2-Hydroxyglutarate + CO2 (R13011, EC 1.13.11.93). Catalysed by 2-oxoadipate dioxygenase/decarboxylase: CFSAN002050_14540.
- (R)-2-Hydroxyglutarate <=> 2-Oxoglutarate (R13036, EC 1.1.-.-). Catalysed by (R)-2-hydroxyglutarate dehydrogenase: CFSAN002050_13210.
- Hydroxypyruvate <=> D-Glycerate. D-Glycerate + NAD+ <=> Hydroxypyruvate + NADH + H+ (R01388, EC 1.1.1.81). Catalysed by glyoxylate/hydroxypyruvate/2-ketogluconate reductase: CFSAN002050_25200; glyoxylate/hydroxypyruvate reductase: ghrA (CFSAN002050_12065).
- D-Glycerate <=> 2-Phospho-D-glycerate. D-Glycerate + ATP <=> 2-Phospho-D-glycerate + ADP (R08572, EC 2.7.1.165). Catalysed by glycerate 2-kinase: CFSAN002050_09235, CFSAN002050_19410, CFSAN002050_21155, CFSAN002050_23225.
- 2-Phosphoglycolate <=> Glycolate. 2-Phosphoglycolate + H2O <=> Glycolate + Orthophosphate (R01334, EC 3.1.3.18). Catalysed by phosphoglycolate phosphatase: CFSAN002050_24370.
- Hydroxypyruvate <=> D-Glycerate. D-Glycerate + NADP+ <=> Hydroxypyruvate + NADPH + H+ (R01392, EC 1.1.1.79, 1.1.1.81). Catalysed by glyoxylate/hydroxypyruvate/2-ketogluconate reductase: CFSAN002050_25200; glyoxylate/hydroxypyruvate reductase: ghrA.
- Uridine <=> alpha-D-Ribose 1-phosphate. Uridine + Orthophosphate <=> Uracil + alpha-D-Ribose 1-phosphate (R01876, EC 2.4.2.2, 2.4.2.3). Catalysed by uridine phosphorylase: CFSAN002050_02435, CFSAN002050_02725; purine/pyrimidine-nucleoside phosphorylase: CFSAN002050_08550.
- D-Ribulose 1-phosphate <=> Glycerone phosphate. D-Ribulose 1-phosphate <=> Glycerone phosphate + Glycolaldehyde (R12696, EC 4.1.2.17). Catalysed by L-fuculose-phosphate aldolase: CFSAN002050_21225.
- D-Xylulose <=> D-Xylulose 5-phosphate. ATP + D-Xylulose <=> ADP + D-Xylulose 5-phosphate (R01639, EC 2.7.1.17). Catalysed by xylulokinase: CFSAN002050_25265.
- 5-Carboxy-2-pentenoyl-CoA <=> (3S)-3-Hydroxyadipyl-CoA. 5-Carboxy-2-pentenoyl-CoA + H2O <=> (3S)-3-Hydroxyadipyl-CoA (R06942, EC 4.2.1.17). Catalysed by 3-hydroxyacyl-CoA dehydrogenase / enoyl-CoA hydratase / 3-hydroxybutyryl-CoA epimerase: fadJ; 3-hydroxyacyl-CoA dehydrogenase / enoyl-CoA hydratase / 3-hydroxybutyryl-CoA epimerase / enoyl-CoA isomerase: fadB.
- (3S)-3-Hydroxyadipyl-CoA <=> 3-Oxoadipyl-CoA. (3S)-3-Hydroxyadipyl-CoA + NAD+ <=> 3-Oxoadipyl-CoA + NADH + H+ (R06941, EC 1.1.1.35). Catalysed by 3-hydroxyacyl-CoA dehydrogenase / enoyl-CoA hydratase / 3-hydroxybutyryl-CoA epimerase: fadJ; 3-hydroxyacyl-CoA dehydrogenase / enoyl-CoA hydratase / 3-hydroxybutyryl-CoA epimerase / enoyl-CoA isomerase: fadB.
- 3-Oxoadipyl-CoA <=> Succinyl-CoA. Succinyl-CoA + Acetyl-CoA <=> CoA + 3-Oxoadipyl-CoA (R00829, EC 2.3.1.16). Catalysed by acetyl-CoA acyltransferase: fadA.
- Coproporphyrin III <=> Fe-coproporphyrin III. Fe-coproporphyrin III + 2 H+ <=> Coproporphyrin III + Fe2+ (R11329, EC 4.99.1.9). Catalysed by protoporphyrin/coproporphyrin ferrochelatase: CFSAN002050_09050.
- L-Leucine <=> 4-Methyl-2-oxopentanoate. L-Leucine + 2-Oxoglutarate <=> 4-Methyl-2-oxopentanoate + L-Glutamate (R01090, EC 2.6.1.42). Catalysed by branched-chain amino acid aminotransferase: CFSAN002050_02390.
- Oxaloacetate <=> L-Aspartate. L-Aspartate + 2-Oxoglutarate <=> Oxaloacetate + L-Glutamate (R00355, EC 2.6.1.1). Catalysed by aspartate aminotransferase: CFSAN002050_11335.
- Pyruvate <=> L-Alanine. L-Alanine + 2-Oxoglutarate <=> Pyruvate + L-Glutamate (R00258, EC 2.6.1.2). Catalysed by alanine-synthesizing transaminase: CFSAN002050_18580.
- N-Acetyl-L-citrulline <=> L-Citrulline. N-Acetyl-L-citrulline + H2O <=> Acetate + L-Citrulline (R09107, EC 3.5.1.16). Catalysed by acetylornithine deacetylase: CFSAN002050_03440.
- Anthraniloyl-CoA <=> 2-Methylquinolin-4-ol. Anthraniloyl-CoA + 2 Malonyl-CoA <=> 2-Methylquinolin-4-ol + 3 CO2 + 3 CoA (R12049, EC 2.3.1.-). Catalysed by acyl carrier protein: acpP (CFSAN002050_12370), iacP (CFSAN002050_20705).
- Indoleglycerol phosphate <=> Indole. Indoleglycerol phosphate <=> Indole + D-Glyceraldehyde 3-phosphate (R02340, EC 4.2.1.20). Catalysed by tryptophan synthase alpha chain: CFSAN002050_15100; tryptophan synthase beta chain: CFSAN002050_15095.
- Acetate <=> Acetyl-CoA. ATP + Acetate + CoA <=> AMP + Diphosphate + Acetyl-CoA (R00235, EC 6.2.1.1). Catalysed by acetyl-CoA synthetase: CFSAN002050_04615.
- CO2 <=> Formate. CO2 + Hydrogen <=> Formate (R12754, EC 1.17.98.5). Catalysed by formate dehydrogenase (hydrogenase) / hydrogen-dependent carbon dioxide reductase: CFSAN002050_04665, CFSAN002050_04670.
- 5,10-Methylenetetrahydrofolate <=> 5-Methyltetrahydrofolate. 5-Methyltetrahydrofolate + NAD+ <=> 5,10-Methylenetetrahydrofolate + NADH + H+ (R07168, EC 1.5.1.54). Catalysed by methylenetetrahydrofolate reductase (NADH): metF (CFSAN002050_03370).
- Thiamin monophosphate <=> Thiamine. Thiamin monophosphate + H2O <=> Thiamine + Orthophosphate (R02135, EC 3.1.3.100). Catalysed by ribosome biogenesis GTPase / thiamine phosphate phosphatase: CFSAN002050_05155.
- Uracil <=> 5,6-Dihydrouracil. 5,6-Dihydrouracil + NAD+ <=> Uracil + NADH + H+ (R00977, EC 1.3.1.1). Catalysed by dihydropyrimidine dehydrogenase (NAD+) subunit PreT: CFSAN002050_17935; dihydropyrimidine dehydrogenase (NAD+) subunit PreA: CFSAN002050_17940.
- Thymine <=> (R)-5,6-Dihydrothymine. (R)-5,6-Dihydrothymine + NAD+ <=> Thymine + NADH + H+ (R11026, EC 1.3.1.1). Catalysed by dihydropyrimidine dehydrogenase (NAD+) subunit PreT: CFSAN002050_17935; dihydropyrimidine dehydrogenase (NAD+) subunit PreA: CFSAN002050_17940.
- 5-Hydroxyisourate <=> 5-Hydroxy-2-oxo-4-ureido-2,5-dihydro-1H-imidazole-5-carboxylate. 5-Hydroxyisourate + H2O <=> 5-Hydroxy-2-oxo-4-ureido-2,5-dihydro-1H-imidazole-5-carboxylate (R06601, EC 3.5.2.17). Catalysed by 5-hydroxyisourate hydrolase: CFSAN002050_11880.
- (S)-Allantoin <=> Allantoate. (S)-Allantoin + H2O <=> Allantoate (R02425, EC 3.5.2.5). Catalysed by allantoinase: CFSAN002050_09225.
- L-Threonine <=> 2-Oxobutanoate. L-Threonine <=> 2-Oxobutanoate + Ammonia (R00996, EC 4.3.1.19). Catalysed by threonine dehydratase: CFSAN002050_02400, CFSAN002050_23210.
- 7,8-Dihydroneopterin 3'-triphosphate <=> 6-Pyruvoyltetrahydropterin. 7,8-Dihydroneopterin 3'-triphosphate <=> 6-Pyruvoyltetrahydropterin + Triphosphate (R04286, EC 4.2.3.12). Catalysed by 6-pyruvoyltetrahydropterin/6-carboxytetrahydropterin synthase: CFSAN002050_21070.
- N-Acetyl-D-mannosamine <=> N-Acetyl-D-mannosamine 6-phosphate. ATP + N-Acetyl-D-mannosamine <=> ADP + N-Acetyl-D-mannosamine 6-phosphate (R02705, EC 2.7.1.60). Catalysed by N-acylmannosamine kinase: CFSAN002050_23650.
- Ammonia <=> L-Glutamine. ATP + L-Glutamate + Ammonia <=> ADP + Orthophosphate + L-Glutamine (R00253, EC 6.3.1.2). Catalysed by glutamine synthetase: glnA (CFSAN002050_02910).
- (2R)-3-Sulfolactate <=> 3-Sulfopyruvate. (2R)-3-Sulfolactate + NAD+ <=> 3-Sulfopyruvate + NADH + H+ (R07136, EC 1.1.1.37). Catalysed by malate dehydrogenase: CFSAN002050_23765.
- 4-Maleylacetoacetate <=> 4-Fumarylacetoacetate (R03181, EC 5.2.1.2). Catalysed by maleylacetoacetate isomerase: CFSAN002050_17885.
- 3-Oxopropanoate <=> Acetyl-CoA. 3-Oxopropanoate + CoA + NAD+ <=> Acetyl-CoA + CO2 + NADH + H+ (R00705, EC 1.2.1.18, 1.2.1.27). Catalysed by malonate-semialdehyde dehydrogenase (acetylating) / methylmalonate-semialdehyde dehydrogenase: CFSAN002050_05520.
- 3-Oxopropanoate <=> Acetyl-CoA. 3-Oxopropanoate + CoA + NADP+ <=> Acetyl-CoA + CO2 + NADPH + H+ (R00706, EC 1.2.1.18). Catalysed by malonate-semialdehyde dehydrogenase (acetylating) / methylmalonate-semialdehyde dehydrogenase: CFSAN002050_05520.
- O-Phospho-L-homoserine <=> L-Threonine. O-Phospho-L-homoserine + H2O <=> L-Threonine + Orthophosphate (R01466, EC 4.2.3.1). Catalysed by threonine synthase: CFSAN002050_06495.
- Reduced FMN <=> FMN. Reduced FMN + NAD+ <=> FMN + NADH + H+ (R05705, EC 1.5.1.36, 1.5.1.41). Catalysed by flavin reductase (NADH): hpaC (CFSAN002050_11885); NAD(P)H-flavin reductase: fre (CFSAN002050_02780).
- 1-Dephospho-KDO2-lipid A <=> 1-PEtN-KDO2-lipid A. Phosphatidylethanolamine + 1-Dephospho-KDO2-lipid A <=> Diacylglycerol + 1-PEtN-KDO2-lipid A (R12202, EC 2.7.8.43). Catalysed by lipid A ethanolaminephosphotransferase: CFSAN002050_00980, CFSAN002050_04715.
- 4'-Dephosphorylated 1-PEtN-KDO-lipid A <=> H. pylori KDO-lipid A. 4'-Dephosphorylated 1-PEtN-KDO-lipid A + H2O <=> H. pylori KDO-lipid A + (R)-3-(Tetradecanoyloxy)hexadecanoic acid (R12204, EC 3.1.1.-). Catalysed by lipid A 3-O-deacylase: CFSAN002050_13040.
- L-Serine <=> Pyruvate. L-Serine <=> Pyruvate + Ammonia (R00220, EC 4.3.1.17, 4.3.1.19). Catalysed by L-serine dehydratase: CFSAN002050_15610, CFSAN002050_17985, CFSAN002050_21210, CFSAN002050_23190; threonine dehydratase: CFSAN002050_02400, CFSAN002050_23210.
- 8-Amino-7-(carboxyamino)nonanoate <=> Dethiobiotin. 8-Amino-7-(carboxyamino)nonanoate + ATP <=> Dethiobiotin + ADP + Orthophosphate (R12934, EC 6.3.3.3). Catalysed by dethiobiotin synthetase: bioD, CFSAN002050_13850.
- Decaprenol phosphate + UDP-N-acetyl-D-glucosamine <=> GlcNAc-pyrophosphoryldecaprenol. UDP-N-acetyl-D-glucosamine + Decaprenol phosphate <=> UMP + GlcNAc-pyrophosphoryldecaprenol (R12075, EC 2.7.8.35). Catalysed by UDP-GlcNAc:undecaprenyl-phosphate/decaprenyl-phosphate GlcNAc-1-phosphate transferase: CFSAN002050_02475.
- S-Adenosyl-L-methionine <=> S-Adenosyl-L-homocysteine. S-Adenosyl-L-methionine + DNA cytosine <=> S-Adenosyl-L-homocysteine + 5-Methylcytosine in DNA (R04858, EC 2.1.1.37). Catalysed by DNA (cytosine-5)-methyltransferase 1: CFSAN002050_00920, CFSAN002050_16770, CFSAN002050_16980.
- 1D-myo-Inositol 3-phosphate <=> myo-Inositol. 1D-myo-Inositol 3-phosphate + H2O <=> myo-Inositol + Orthophosphate (R01187, EC 3.1.3.25). Catalysed by myo-inositol-1(or 4)-monophosphatase: CFSAN002050_19680.
- gamma-L-Glutamylputrescine <=> gamma-Glutamyl-gamma-aminobutyraldehyde. gamma-L-Glutamylputrescine + H2O + Oxygen <=> gamma-Glutamyl-gamma-aminobutyraldehyde + Ammonia + Hydrogen peroxide (R07415, EC 1.4.3.-). Catalysed by gamma-glutamylputrescine oxidase: CFSAN002050_22585.
- 6-Phospho-D-gluconate <=> 2-Dehydro-3-deoxy-6-phospho-D-gluconate. 6-Phospho-D-gluconate <=> 2-Dehydro-3-deoxy-6-phospho-D-gluconate + H2O (R02036, EC 4.2.1.12). Catalysed by phosphogluconate dehydratase: CFSAN002050_15895.
- (S)-Malate <=> Pyruvate + CO2. (S)-Malate + NADP+ <=> Pyruvate + CO2 + NADPH + H+ (R00216, EC 1.1.1.40). Catalysed by malate dehydrogenase (oxaloacetate-decarboxylating)(NADP+): CFSAN002050_19305.
- sn-Glycerol 3-phosphate <=> 1-Acyl-sn-glycerol 3-phosphate. sn-Glycerol 3-phosphate + Acyl-CoA <=> 1-Acyl-sn-glycerol 3-phosphate + CoA (R00851, EC 2.3.1.15). Catalysed by glycerol-3-phosphate O-acyltransferase: CFSAN002050_04005.
- 1-Acyl-sn-glycerol 3-phosphate <=> Phosphatidate. Phosphatidate + CoA <=> 1-Acyl-sn-glycerol 3-phosphate + Acyl-CoA (R02241, EC 2.3.1.51). Catalysed by 1-acyl-sn-glycerol-3-phosphate acyltransferase: CFSAN002050_22840.
- (S)-1-Pyrroline-5-carboxylate <=> L-Proline. L-Proline + NAD+ <=> (S)-1-Pyrroline-5-carboxylate + NADH + H+ (R01248, EC 1.5.1.2). Catalysed by pyrroline-5-carboxylate reductase: CFSAN002050_08525.
- 1,6-Anhydro-N-acetyl-beta-muramate <=> N-Acetylmuramic acid 6-phosphate. ATP + 1,6-Anhydro-N-acetyl-beta-muramate + H2O <=> ADP + N-Acetylmuramic acid 6-phosphate (R12755, EC 2.7.1.170). Catalysed by anhydro-N-acetylmuramic acid kinase: anmK (CFSAN002050_13625).
- Prephenate <=> L-Arogenate. Oxaloacetate + L-Arogenate <=> L-Aspartate + Prephenate (R01731, EC 2.6.1.57). Catalysed by aromatic-amino-acid transaminase: CFSAN002050_04475.
- Pectin <=> Pectate. Pectin + n H2O <=> n Methanol + Pectate (R02362, EC 3.1.1.11). Catalysed by pectinesterase: CFSAN002050_10485.
- L-Ornithine <=> D-Ornithine (R00672, EC 5.1.1.10, 5.1.1.12). Catalysed by ornithine racemase: CFSAN002050_18720; amino-acid racemase: CFSAN002050_21430.
- L-Arogenate <=> L-Phenylalanine. L-Arogenate <=> L-Phenylalanine + H2O + CO2 (R00691, EC 4.2.1.51). Catalysed by chorismate mutase / prephenate dehydratase: pheA.
- N-Acetyl-D-glucosamine <=> N-Acetyl-D-glucosamine 6-phosphate. ATP + N-Acetyl-D-glucosamine <=> ADP + N-Acetyl-D-glucosamine 6-phosphate (R01201, EC 2.7.1.59). Catalysed by N-acetylglucosamine kinase: CFSAN002050_12490.
- L-Ornithine <=> Putrescine. L-Ornithine <=> Putrescine + CO2 (R00670, EC 4.1.1.17). Catalysed by ornithine decarboxylase: CFSAN002050_10120, CFSAN002050_21925.
- Hexadecanoic acid <=> Palmitoyl-CoA. ATP + Hexadecanoic acid + CoA <=> AMP + Palmitoyl-CoA + Diphosphate (R01280, EC 6.2.1.3). Catalysed by long-chain-fatty-acid---CoA ligase: CFSAN002050_15570.
- Ubiquinone + NADH + H+ => Ubiquinol + NAD+. Ubiquinone + NADH + H+ + 4 H+ <=> Ubiquinol + NAD+ + 4 H+ (R11945, EC 7.1.1.2). Catalysed by NADH-quinone oxidoreductase subunit A: CFSAN002050_18570; NADH-quinone oxidoreductase subunit B: CFSAN002050_18565; NADH-quinone oxidoreductase subunit E: CFSAN002050_18555; NADH-quinone oxidoreductase subunit F: CFSAN002050_18550; NADH-quinone oxidoreductase subunit G: CFSAN002050_18545; NADH-quinone oxidoreductase subunit H: CFSAN002050_18540; NADH-quinone oxidoreductase subunit I: CFSAN002050_18535; NADH-quinone oxidoreductase subunit J: CFSAN002050_18530; NADH-quinone oxidoreductase subunit K: CFSAN002050_18525; NADH-quinone oxidoreductase subunit L: CFSAN002050_18520; NADH-quinone oxidoreductase subunit M: CFSAN002050_18515; NADH-quinone oxidoreductase subunit N: CFSAN002050_18510; NADH-quinone oxidoreductase subunit C/D: CFSAN002050_18560.
- D-Ribose 5-phosphate <=> 5-Phospho-alpha-D-ribose 1-diphosphate. ATP + D-Ribose 5-phosphate <=> AMP + 5-Phospho-alpha-D-ribose 1-diphosphate (R01049, EC 2.7.6.1). Catalysed by ribose-phosphate pyrophosphokinase: CFSAN002050_15370.
